One subsystem of 82541.19 (emmamglass/ProbioticsAndWomensHealth), a genome-scale metabolic model of Cupriavidus gilardii: 7 reactions and 5 genes.
The model file names no subsystems; reactions are grouped by the subsystem or pathway that their identifiers have in BiGG, VMH, KEGG or MetaCyc, so a group may be only a fragment of its pathway.
Identifiers like cgd:CR3_2065 are KEGG genes, often of other species, which seem to stand in for this genome's matching genes.

- 2-(2'-Methylthio)ethylmalate <=> 3-(2'-Methylthio)ethylmalate in the cytosol. 2-(2'-methylthio)ethylmalate hydroxymutase (EC 5.4.4.-), encoded by cgd:CR3_2065 or cgd:CR3_1900 or cgd:CR3_3198 or cgd:CR3_3032.
- 2-(7'-Methylthio)heptylmalate <=> 3-(7'-Methylthio)heptylmalate in the cytosol. 2-(3'-methylthio)heptylmalate hydroxymutase (EC 5.4.4.-), encoded by cgd:CR3_2065 or cgd:CR3_1900 or cgd:CR3_3198 or cgd:CR3_3032.
- 2-(4'-Methylthio)butylmalate <=> 3-(4'-Methylthio)butylmalate in the cytosol. 2-(3'-methylthio)butylmalate hydroxymutase (EC 5.4.4.-), encoded by cgd:CR3_2065 or cgd:CR3_1900 or cgd:CR3_3198 or cgd:CR3_3032.
- 2-(5'-Methylthio)pentylmalate <=> 3-(5'-Methylthio)pentylmalate in the cytosol. 2-(3'-methylthio)pentylmalate hydroxymutase (EC 5.4.4.-), encoded by cgd:CR3_2065 or cgd:CR3_1900 or cgd:CR3_3198 or cgd:CR3_3032.
- 2-(6'-Methylthio)hexylmalate <=> 3-(6'-Methylthio)hexylmalate in the cytosol. 2-(3'-methylthio)hexylmalate hydroxymutase (EC 5.4.4.-), encoded by cgd:CR3_2065 or cgd:CR3_1900 or cgd:CR3_3198 or cgd:CR3_3032.
- 2-(3'-Methylthio)propylmalate <=> 3-(3'-Methylthio)propylmalate in the cytosol. 2-(3'-methylthio)propylmalate hydroxymutase (EC 5.4.4.-), encoded by cgd:CR3_2065 or cgd:CR3_1900 or cgd:CR3_3198 or cgd:CR3_3032.
- L-Methionine + 2-Oxo acid <=> 4-methylthio 2-oxobutyrate + L-Amino acid in the cytosol. L-methionine:2-oxo-acid aminotransferase (EC 2.6.1.-, 2.6.1.88), encoded by cgd:CR3_0901.

Genes: cgd:CR3_2065, cgd:CR3_1900, cgd:CR3_3198, cgd:CR3_3032, cgd:CR3_0901

Subsystem: Glucosinolate biosynthesis